EMBL GEMs Eubacterium pyruvativorans i6: Nucleotide Metabolism
Organism: Eubacterium pyruvativorans i6
3 reactions and 3 genes.
The model file names no subsystems; reactions are grouped by the subsystem or pathway that their identifiers have in BiGG, VMH, KEGG or MetaCyc, so a group may be only a fragment of its pathway.

- AMP + Inorganic triphosphate ⇌ ADP + Diphosphate in the cytosol. Adenylate kinase (Inorganic triphosphate) (EC 2.7.4.3), encoded by WP_090164058.1.
- CMP + H+ + H2O → Ammonium + UMP in the cytosol. CMP deaminase (EC 3.5.4.12), encoded by BLQ24_RS03580 [WP_090162748_1].
- ATP + Ammonium + UTP → ADP + CTP + 2 H+ + Phosphate in the cytosol. CTP synthase  NH3 (EC 6.3.4.2), encoded by BLQ24_RS05050 [WP_090163330_1].

Genes: WP_090164058.1, BLQ24_RS03580, BLQ24_RS05050